One subsystem of AUG15_reduced_model_CF_WT_P6_Bio143 (LewisLabUCSD/iCHO3K), a genome-scale metabolic model of an organism or community that the file does not name: 34 reactions and 2 genes.

1. ATP diffusion in nucleus
   atp c10h12n5o13p3 [cytosol] <-> atp c10h12n5o13p3 [nucleus]

2. biocytin transport, nuclear
   biocyt c [cytosol] <-> biocyt c [nucleus]

3. Biotin transport, nuclear
   biotin [cytosol] <-> biotin [nucleus]

4. CMP-Sia nuclear export
   cmp-n-acetylneuraminate [nucleus] -> cmp-n-acetylneuraminate [cytosol]

5. CTP diffusion in nucleus
   ctp c9h12n3o14p3 [cytosol] <-> ctp c9h12n3o14p3 [nucleus]

6. dATP diffusion in nucleus
   datp c10h12n5o12p3 [cytosol] <-> datp c10h12n5o12p3 [nucleus]

7. dCTP diffusion in nucleus
   dctp c9h12n3o13p3 [cytosol] <-> dctp c9h12n3o13p3 [nucleus]

8. dGTP diffusion in nucleus
   dgtp c10h12n5o13p3 [cytosol] <-> dgtp c10h12n5o13p3 [nucleus]

9. dIDP nuclear transport
   didp; 2'-deoxyinosine-5'-diphosphate(3-) [cytosol] <-> didp; 2'-deoxyinosine-5'-diphosphate(3-) [nucleus]

10. dITP nuclear transport
   ditp(4-) [cytosol] <-> ditp(4-) [nucleus]

11. dTDP nuclear transport
   dtdp c10h13n2o11p2 [cytosol] <-> dtdp c10h13n2o11p2 [nucleus]

12. dUDP nuclear transport
   dudp c9h11n2o11p2 [cytosol] <-> dudp c9h11n2o11p2 [nucleus]

13. dUMP nuclear transport
   dump c9h11n2o8p [cytosol] <-> dump c9h11n2o8p [nucleus]

14. Formate transport, nuclear
   formate [cytosol] <-> formate [nucleus]

15. GTP diffusion in nucleus
   gtp c10h12n5o14p3 [cytosol] <-> gtp c10h12n5o14p3 [nucleus]

16. H2O transport, nuclear
   h2o [nucleus] <-> h2o [cytosol]

17. Prostaglandin-Endoperoxide Synthase
   proton + o2 + nicotinamide adenine dinucleotide phosphate - reduced + 5,8,11,14,17-eicosapentenoic acid -> h2o + nicotinamide adenine dinucleotide phosphate + 18r-hepe  (cytosol)
   Genes: Ptgs2 or Ptgs1

18. IDP nuclear transport
   idp c10h11n4o11p2 [cytosol] <-> idp c10h11n4o11p2 [nucleus]

19. ITP nuclear transport
   itp c10h11n4o14p3 [cytosol] <-> itp c10h11n4o14p3 [nucleus]

20. inositol 1,3,4,5,6-pentakisphosphate nuclear transport (diffusion)
   myo-inositol 1,3,4,5,6-pentakisphosphate(10-) [cytosol] <-> myo-inositol 1,3,4,5,6-pentakisphosphate(10-) [nucleus]

21. inositol hexakisphosphate nuclear transport (diffusion)
   Phytic acid [cytosol] <-> Phytic acid [nucleus]

22. NAD transport, nuclear through pores
   nicotinamide adenine dinucleotide [nucleus] <-> nicotinamide adenine dinucleotide [cytosol]

23. NMN transport, nuclear through pore
   nmn c11h14n2o8p [cytosol] <-> nmn c11h14n2o8p [nucleus]

24. peptide (lysine) nuclear transport via diffusion
   peptidyl-l-lysine [extracellular space] <-> peptidyl-l-lysine [nucleus]

25. phosphate transport, nuclear
   phosphate [nucleus] <-> phosphate [cytosol]

26. Inorganic triphosphate transport through nuclear pore
   inorganic triphosphate [cytosol] <-> triphosphate(4-) [nucleus]

27. SameRxns099
   sulfate [nucleus] <-> sulfate [cytosol]

28. SameRxns107
   h2o + amp c10h12n5o7p -> phosphate + adenosine  (nucleus)

29. SameRxns163
   nicotinamide adenine dinucleotide phosphate - reduced [cytosol] -> nadph(-4) [nucleus]

30. SameRxns164
   nadp(-3) [nucleus] -> nicotinamide adenine dinucleotide phosphate [cytosol]

31. Transport of PAPS, nuclear
   3'-phosphoadenosine 5'-phosphosulfate; (2r,3s,4r,5r)-5-(6-amino-9h-purin-9-yl)-4-hydroxy-2-({[(sulfonatooxy)phosphinato]oxy}methyl)oxolan-3-yl phosphate [lysosome] <-> 3'-phosphoadenosine 5'-phosphosulfate; (2r,3s,4r,5r)-5-(6-amino-9h-purin-9-yl)-4-hydroxy-2-({[(sulfonatooxy)phosphinato]oxy}methyl)oxolan-3-yl phosphate [nucleus]

32. HMR_8639
   DNA [cytosol] <-> DNA [nucleus]

33. HMR_9673
   tetrahydrobiopterin [nucleus] <-> tetrahydrobiopterin [cytosol]

34. Transport of Gd1A
   n-acetylneuraminosyl-d-galactosyl-n-acetyl-d-galactosaminyl-(n-acetylneuraminosyl)-d-galactosyl-d-glucosylceramide dianion [cytosol] -> n-acetylneuraminosyl-d-galactosyl-n-acetyl-d-galactosaminyl-(n-acetylneuraminosyl)-d-galactosyl-d-glucosylceramide dianion [nucleus]

Genes: Ptgs2, Ptgs1

Subsystem: TRANSPORT, NUCLEAR